One subsystem of AGORA2 Bacillus cereus VD102, a genome-scale metabolic model of Bacillus cereus VD102, version 2.01: 12 reactions and 15 genes.

1. acyl-carrier protein synthase, EC 2.7.8.7
   apoprotein + CoA -> acyl carrier protein + H+ + adenosine 3,5-bismonophosphate(4-)  (cytosol)
   Genes: IIK_RS23180

2. ATP:Pantothenate 4-Phosphotransferase, EC 2.7.1.33
   ATP + pantetheine <-> ADP + H+ + Pantetheine 4-phosphate  (cytosol)
   Genes: 1053228.3.2014_8.peg or 1053228.3.4793_9.peg

3. Phosphopantetheine Adenylyltransferase (Ec 2.7.7.3)
   ATP + H+ + Pantetheine 4-phosphate -> Dephospho-CoA + Diphosphate  (cytosol)
   Genes: 1053228.3.1038_15.peg or 1053228.3.4464_16.peg

4. Dephospho Coenzyme A Kinase, EC 2.7.1.24
   ATP + Dephospho-CoA -> ADP + CoA + H+  (cytosol)
   Genes: 1053228.3.323_12.peg

5. 2 dehydropantoate formaldehyde lyase 3 methyl 2 oxobutanoate forming
   2-Dehydropantoate <-> 3-methyl-2-oxobutanoate + formaldehyde  (cytosol)
   Genes: IIK_RS22860

6. 3-methyl-2-oxobutanoate hydroxymethyltransferase, EC 2.1.2.11
   3-methyl-2-oxobutanoate + H2O + 5,10-Methylenetetrahydrofolate -> 2-Dehydropantoate + 5,6,7,8-Tetrahydrofolate  (cytosol)
   Genes: 1053228.3.3318.peg

7. 2-dehydropantoate 2-reductase, EC 1.1.1.169
   2-Dehydropantoate + H+ + NADPH -> NADP+ + (R)-Pantoate  (cytosol)
   Genes: 1053228.3.1047.peg or 1053228.3.2997.peg

8. pantothenate synthase, EC 6.3.2.1
   beta-alanine + ATP + (R)-Pantoate -> AMP + H+ + (R)-Pantothenate + Diphosphate  (cytosol)
   Genes: 1053228.3.3317.peg

9. Pantothenate Kinase, EC 2.7.1.33
   ATP + (R)-Pantothenate -> D-4-Phosphopantothenate + ADP + H+  (cytosol)
   Genes: 1053228.3.2014_8.peg or 1053228.3.4793_9.peg

10. Phosphopantothenate-Cysteine Ligase, EC 6.3.2.-, 6.3.2.5
   D-4-Phosphopantothenate + ATP + L-cysteine -> N-((R)-4-Phosphopantothenoyl)-L-cysteine + AMP + H+ + Diphosphate  (cytosol)
   Genes: IIK_RS05610 or IIK_RS09980

11. Phosphopantothenoylcysteine Decarboxylase, EC 4.1.1.36
   N-((R)-4-Phosphopantothenoyl)-L-cysteine + H+ -> CO2 + Pantetheine 4-phosphate  (cytosol)
   Genes: 1053228.3.1100.peg

12. (R)-4-Phosphopantothenate:L-Cysteine Ligase Ec:6.3.2.5
   D-4-Phosphopantothenate + CTP + L-cysteine -> N-((R)-4-Phosphopantothenoyl)-L-cysteine + CMP + H+ + Diphosphate  (cytosol)
   Genes: 1053228.3.1100.peg or 1053228.3.1988.peg

Subsystem: CoA synthesis